Lactobacillus plantarum strain DmCS_001 (Tjmoutinho/Lactobacillus): Riboflavin metabolism
Organism: Lactiplantibacillus plantarum
8 reactions and 6 genes.
The model file names no subsystems; reactions are grouped by the subsystem or pathway that their identifiers have in BiGG, VMH, KEGG or MetaCyc, so a group may be only a fragment of its pathway.

- D-Ribulose5-phosphate -> Formate + H+ + 3-4-dihydroxy-2-butanone4-phosphate in the cytosol. D-ribulose 5-phosphate formate-lyase (L-3,4-dihydroxybutan-2-one 4-phosphate-forming) (EC 4.1.99.12), encoded by 1590_._143_._peg_._1971 and 1590_._143_._peg_._1971.
- 4--1-D-Ribitylamino-5-aminouracil + 3-4-dihydroxy-2-butanone4-phosphate <-> 2 H2O + Phosphate + H+ + 6-7-Dimethyl-8--1-D-ribityllumazine in the cytosol. 5-amino-6-(D-ribitylamino)uracil butanedionetransferase (EC 2.5.1.78), encoded by 1590_._143_._peg_._1970.
- H+ + 2 6-7-Dimethyl-8--1-D-ribityllumazine -> Riboflavin + 4--1-D-Ribitylamino-5-aminouracil in the cytosol. 6,7-Dimethyl-8-(1-D-ribityl)lumazine:6,7-dimethyl-8-(1-D-ribityl)lumazine 2,3-butanediyltransferase (EC 2.5.1.9), encoded by 1590_._143_._peg_._1972.
- ATP + Riboflavin <-> ADP + FMN + H+ in the cytosol. ATP:riboflavin 5'-phosphotransferase (EC 2.7.1.26), encoded by (1590_._143_._peg_._1643 or 1590_._143_._peg_._253) and (1590_._143_._peg_._1643 or 1590_._143_._peg_._253).
- ATP + FMN -> PPi + FAD in the cytosol. ATP:FMN adenylyltransferase (EC 2.7.7.2), encoded by (1590_._143_._peg_._1643 or 1590_._143_._peg_._253) and (1590_._143_._peg_._1643 or 1590_._143_._peg_._253).
- 3 H2O + GTP -> PPi + Formate + 3 H+ + 2,5-Diamino-6-(5'-phosphoribosylamino)-4-pyrimidineone in the cytosol. GTP 7,8-8,9-dihydrolase (diphosphate-forming) (EC 3.5.4.25), encoded by 1590_._143_._peg_._1971.
- H2O + H+ + 2,5-Diamino-6-(5'-phosphoribosylamino)-4-pyrimidineone -> NH3 + 5-Amino-6--5-phosphoribosylaminouracil in the cytosol. 2,5-Diamino-6-hydroxy-4-(5-phosphoribosylamino)-pyrimidine 2-aminohydrolase (EC 3.5.4.26), encoded by 1590_._143_._peg_._1973 and 1590_._143_._peg_._1973.
- NADP + 5-Amino-6--5-phosphoribitylaminouracil <-> NADPH + H+ + 5-Amino-6--5-phosphoribosylaminouracil in the cytosol. 5-amino-6-(5-phosphoribitylamino)uracil:NADP+ 1'-oxidoreductase (EC 1.1.1.193), encoded by 1590_._143_._peg_._1973 or 1590_._143_._peg_._1973.

Genes: 1590_._143_._peg_._1971, 1590_._143_._peg_._1643, 1590_._143_._peg_._253, 1590_._143_._peg_._1970, 1590_._143_._peg_._1972, 1590_._143_._peg_._1973